SRR9206035.asm1 (Gibbons-Lab/2021_microbiome_course_data): Secondary transporters
Organism: an organism or community that the file does not name
3 reactions and 3 genes.
The model file names no subsystems; reactions are grouped by the subsystem or pathway that their identifiers have in BiGG, VMH, KEGG or MetaCyc, so a group may be only a fragment of its pathway.

- Calcium [cytosol] + Sodium [extracellular space] <-> Calcium [extracellular space] + Sodium [cytosol]. CAt6, encoded by k141_22_58.
- Beta D-Galactose [extracellular space] + H+ [extracellular space] -> Beta D-Galactose [cytosol] + H+ [cytosol]. GALt2_3, no gene assigned.
- H+ [extracellular space] + Sodium [extracellular space] -> H+ [cytosol] + Sodium [cytosol]. NAt6, encoded by k141_21_26 or k141_29_14.

Genes: k141_22_58, k141_21_26, k141_29_14